# Biosynthesis of cofactors - Massilia sp. WG5 (part 1 of 2)
KEGG pathway masw01240
Organism: Massilia sp. WG5 (Prokaryotes > Bacteria > Betaproteobacteria > Massilia)
Projected from a reference pathway through KEGG orthologs, so not all of it need apply to this organism.
Class: Pathway map

Heme biosynthesis, plants and bacteria, glutamate => heme (module M00121, complete in this genome)
Step 1: L-Glutamate => L-Glutamyl-tRNA(Glu). tRNA(Glu) + L-Glutamate + ATP <=> L-Glutamyl-tRNA(Glu) + Diphosphate + AMP (R05578, EC 6.1.1.17). Catalysed by glutamyl-tRNA synthetase: AM586_19170.
Step 2: L-Glutamyl-tRNA(Glu) => (S)-4-Amino-5-oxopentanoate. L-Glutamyl-tRNA(Glu) + NADPH + H+ <=> (S)-4-Amino-5-oxopentanoate + tRNA(Glu) + NADP+ (R04109, EC 1.2.1.70). Catalysed by glutamyl-tRNA reductase: AM586_01510.
Step 3: (S)-4-Amino-5-oxopentanoate => 5-Aminolevulinate. 5-Aminolevulinate <=> (S)-4-Amino-5-oxopentanoate (R02272, EC 5.4.3.8). Catalysed by glutamate-1-semialdehyde 2,1-aminomutase: AM586_24340.
Step 4: 5-Aminolevulinate => Porphobilinogen. 2 5-Aminolevulinate <=> Porphobilinogen + 2 H2O (R00036, EC 4.2.1.24). Catalysed by porphobilinogen synthase: AM586_02865.
Step 5: Porphobilinogen => Hydroxymethylbilane. 4 Porphobilinogen + H2O <=> Hydroxymethylbilane + 4 Ammonia (R00084, EC 2.5.1.61). Catalysed by hydroxymethylbilane synthase: AM586_10055.
Step 6: Hydroxymethylbilane => Uroporphyrinogen III. Hydroxymethylbilane <=> Uroporphyrinogen III + H2O (R03165, EC 4.2.1.75). Catalysed by uroporphyrinogen-III synthase: AM586_10060.
Step 7: Uroporphyrinogen III => Coproporphyrinogen III. Uroporphyrinogen III <=> Coproporphyrinogen III + 4 CO2 (R03197, EC 4.1.1.37). Catalysed by uroporphyrinogen decarboxylase: AM586_00365.
Step 8: Coproporphyrinogen III => Protoporphyrinogen IX. Coproporphyrinogen III + Oxygen <=> Protoporphyrinogen IX + 2 CO2 + 2 H2O (R03220, EC 1.3.3.3). Catalysed by coproporphyrinogen III oxidase: AM586_23595. Alternatively: Coproporphyrinogen III + 2 S-Adenosyl-L-methionine <=> Protoporphyrinogen IX + 2 CO2 + 2 L-Methionine + 2 5'-Deoxyadenosine (R06895, EC 1.3.98.3). Catalysed by oxygen-independent coproporphyrinogen III oxidase: AM586_18455.
Step 9: Protoporphyrinogen IX => Protoporphyrin. Protoporphyrinogen IX + 3 Acceptor <=> Protoporphyrin + 3 Reduced acceptor (R12605, EC 1.3.99.-). Catalysed by protoporphyrinogen IX oxidase: AM586_25865.
Step 10: Protoporphyrin => Heme. Protoporphyrin + Fe2+ <=> Heme + 2 H+ (R00310, EC 4.98.1.1). Catalysed by protoporphyrin/coproporphyrin ferrochelatase: AM586_25685.

Cobalamin biosynthesis, cobyrinate a,c-diamide => cobalamin (module M00122, complete in this genome)
Step 1: Cob(II)yrinate a,c diamide => Adenosyl cobyrinate a,c diamide. 2 ATP + 2 Cob(II)yrinate a,c diamide + [Reduced NADPH---hemoprotein reductase] <=> 2 Triphosphate + 2 Adenosyl cobyrinate a,c diamide + [Oxidized NADPH---hemoprotein reductase] (R12184, EC 2.5.1.17). Catalysed by cob(I)alamin adenosyltransferase: AM586_05320; cob(I)alamin adenosyltransferase: AM586_04530.
Step 2: Adenosyl cobyrinate a,c diamide => Adenosyl cobyrinate hexaamide. Adenosyl cobyrinate a,c diamide + 4 L-Glutamine + 4 ATP + 4 H2O <=> Adenosyl cobyrinate hexaamide + 4 L-Glutamate + 4 Orthophosphate + 4 ADP (R05225, EC 6.3.5.10). Catalysed by adenosylcobyric acid synthase: AM586_04500.
Step 3: Adenosyl cobyrinate hexaamide => Adenosyl cobinamide. ATP + Adenosyl cobyrinate hexaamide + (R)-1-Aminopropan-2-ol <=> ADP + Orthophosphate + Adenosyl cobinamide (R07302, EC 6.3.1.10). Catalysed by cobalamin biosynthesis protein CobC: AM586_04510; adenosylcobinamide-phosphate synthase: AM586_04515, AM586_07745.
Step 4: Adenosyl cobinamide => Adenosyl cobinamide phosphate. Adenosyl cobinamide + ATP <=> Adenosyl cobinamide phosphate + ADP (R05221, EC 2.7.1.156). Catalysed by adenosylcobinamide kinase / adenosylcobinamide-phosphate guanylyltransferase: AM586_04520. Alternatively: Adenosyl cobinamide + GTP <=> Adenosyl cobinamide phosphate + GDP (R06558, EC 2.7.1.156). Catalysed by adenosylcobinamide kinase / adenosylcobinamide-phosphate guanylyltransferase: AM586_04520.
- Alternative to steps 3-4: Adenosyl cobyrinate hexaamide => Adenosyl cobinamide phosphate. Adenosyl cobyrinate hexaamide + D-1-Aminopropan-2-ol O-phosphate + ATP <=> Adenosyl cobinamide phosphate + ADP + Orthophosphate (R06529, EC 6.3.1.10). Catalysed by cobalamin biosynthesis protein CobC: AM586_04510; adenosylcobinamide-phosphate synthase: AM586_04515, AM586_07745.
Step 5: Adenosyl cobinamide phosphate => Adenosine-GDP-cobinamide. Adenosyl cobinamide phosphate + GTP <=> Adenosine-GDP-cobinamide + Diphosphate (R05222, EC 2.7.7.62). Catalysed by adenosylcobinamide kinase / adenosylcobinamide-phosphate guanylyltransferase: AM586_04520.
Step 6: New starting compound: Dimethylbenzimidazole => N1-(5-Phospho-alpha-D-ribosyl)-5,6-dimethylbenzimidazole. Nicotinate D-ribonucleotide + Dimethylbenzimidazole <=> Nicotinate + N1-(5-Phospho-alpha-D-ribosyl)-5,6-dimethylbenzimidazole + H+ (R04148, EC 2.4.2.21). Catalysed by nicotinate-nucleotide--dimethylbenzimidazole phosphoribosyltransferase: AM586_04560.
Step 7: N1-(5-Phospho-alpha-D-ribosyl)-5,6-dimethylbenzimidazole => alpha-Ribazole. N1-(5-Phospho-alpha-D-ribosyl)-5,6-dimethylbenzimidazole + H2O <=> alpha-Ribazole + Orthophosphate (R04594, EC 3.1.3.73). Catalysed by alpha-ribazole phosphatase: AM586_04550.
Step 8: Adenosine-GDP-cobinamide + alpha-Ribazole => Cobamide coenzyme. Cobamide coenzyme + GMP <=> Adenosine-GDP-cobinamide + alpha-Ribazole (R05223, EC 2.7.8.26). Catalysed by adenosylcobinamide-GDP ribazoletransferase: AM586_04555.

Riboflavin biosynthesis, plants and bacteria, GTP => riboflavin/FMN/FAD (module M00125, complete in this genome)
Step 1: GTP => 2,5-Diamino-6-(5-phospho-D-ribosylamino)pyrimidin-4(3H)-one. GTP + 4 H2O <=> Formate + 2,5-Diamino-6-(5-phospho-D-ribosylamino)pyrimidin-4(3H)-one + 2 Orthophosphate (R00425, EC 3.5.4.25). Catalysed by GTP cyclohydrolase II: AM586_19765; 3,4-dihydroxy 2-butanone 4-phosphate synthase / GTP cyclohydrolase II: AM586_09415.
Step 2: 2,5-Diamino-6-(5-phospho-D-ribosylamino)pyrimidin-4(3H)-one => 5-Amino-6-(5'-phosphoribosylamino)uracil. 2,5-Diamino-6-(5-phospho-D-ribosylamino)pyrimidin-4(3H)-one + H2O <=> 5-Amino-6-(5'-phosphoribosylamino)uracil + Ammonia (R03459, EC 3.5.4.26). Catalysed by diaminohydroxyphosphoribosylaminopyrimidine deaminase / 5-amino-6-(5-phosphoribosylamino)uracil reductase: AM586_09395.
Step 3: 5-Amino-6-(5'-phosphoribosylamino)uracil => 5-Amino-6-(5'-phospho-D-ribitylamino)uracil. 5-Amino-6-(5'-phospho-D-ribitylamino)uracil + NADP+ <=> 5-Amino-6-(5'-phosphoribosylamino)uracil + NADPH + H+ (R03458, EC 1.1.1.193). Catalysed by diaminohydroxyphosphoribosylaminopyrimidine deaminase / 5-amino-6-(5-phosphoribosylamino)uracil reductase: AM586_09395.
Step 4: 5-Amino-6-(5'-phospho-D-ribitylamino)uracil => 5-Amino-6-(1-D-ribitylamino)uracil. 5-Amino-6-(5'-phospho-D-ribitylamino)uracil + H2O <=> 5-Amino-6-(1-D-ribitylamino)uracil + Orthophosphate (R07280, EC 3.1.3.104). Catalysed by FMN hydrolase / 5-amino-6-(5-phospho-D-ribitylamino)uracil phosphatase: AM586_25915.
Step 5: New starting compound: D-Ribulose 5-phosphate => L-3,4-Dihydroxybutan-2-one 4-phosphate. D-Ribulose 5-phosphate <=> L-3,4-Dihydroxybutan-2-one 4-phosphate + Formate (R07281, EC 4.1.99.12). Catalysed by 3,4-dihydroxy 2-butanone 4-phosphate synthase: AM586_25725; 3,4-dihydroxy 2-butanone 4-phosphate synthase / GTP cyclohydrolase II: AM586_09415.
Step 6: 5-Amino-6-(1-D-ribitylamino)uracil + L-3,4-Dihydroxybutan-2-one 4-phosphate => 6,7-Dimethyl-8-(D-ribityl)lumazine. 5-Amino-6-(1-D-ribitylamino)uracil + L-3,4-Dihydroxybutan-2-one 4-phosphate <=> 6,7-Dimethyl-8-(D-ribityl)lumazine + 2 H2O + Orthophosphate (R04457, EC 2.5.1.78). Catalysed by 6,7-dimethyl-8-ribityllumazine synthase: AM586_09420.
Step 7: 6,7-Dimethyl-8-(D-ribityl)lumazine => Riboflavin. 2 6,7-Dimethyl-8-(D-ribityl)lumazine <=> Riboflavin + 5-Amino-6-(1-D-ribitylamino)uracil (R00066, EC 2.5.1.9). Catalysed by riboflavin synthase: AM586_09400.
Step 8: Riboflavin => FMN. ATP + Riboflavin <=> ADP + FMN (R00549, EC 2.7.1.26). Catalysed by riboflavin kinase / FMN adenylyltransferase: AM586_22645.
Step 9: FMN => FAD. ATP + FMN <=> Diphosphate + FAD (R00161, EC 2.7.7.2). Catalysed by riboflavin kinase / FMN adenylyltransferase: AM586_22645.

Ubiquinone biosynthesis, prokaryotes, chorismate (+ polyprenyl-PP) => ubiquinol (module M00117, complete in this genome)
Step 1: Chorismate <=> 4-Hydroxybenzoate. 4-Hydroxybenzoate + Pyruvate <=> Chorismate (R01302, EC 4.1.3.40). Catalysed by chorismate lyase: AM586_24380.
Step 2: 4-Hydroxybenzoate + all-trans-Polyprenyl diphosphate => 4-Hydroxy-3-polyprenylbenzoate. all-trans-Polyprenyl diphosphate + 4-Hydroxybenzoate <=> 4-Hydroxy-3-polyprenylbenzoate + Diphosphate (R05000, EC 2.5.1.39). Catalysed by 4-hydroxybenzoate polyprenyltransferase: AM586_05435.
Step 3: 4-Hydroxy-3-polyprenylbenzoate => 2-Polyprenylphenol. 2-Polyprenylphenol + CO2 <=> 4-Hydroxy-3-polyprenylbenzoate (R04985, EC 4.1.1.98). Catalysed by 4-hydroxy-3-polyprenylbenzoate decarboxylase: AM586_09435; flavin prenyltransferase: AM586_00580.
Step 4: 2-Polyprenylphenol => 2-Polyprenyl-6-hydroxyphenol. 2-Polyprenylphenol + NADPH + H+ + Oxygen <=> 2-Polyprenyl-6-hydroxyphenol + NADP+ + H2O (R08768, EC 1.14.13.240). Catalysed by 2-polyprenylphenol 6-hydroxylase: AM586_04375.
Step 5: 2-Polyprenyl-6-hydroxyphenol => 2-Polyprenyl-6-methoxyphenol. 2-Polyprenyl-6-hydroxyphenol + S-Adenosyl-L-methionine <=> 2-Polyprenyl-6-methoxyphenol + S-Adenosyl-L-homocysteine (R08769, EC 2.1.1.222). Catalysed by 2-polyprenyl-6-hydroxyphenyl methylase / 3-demethylubiquinone-9 3-methyltransferase: AM586_08250.
Step 6: 2-Polyprenyl-6-methoxyphenol => 2-Methoxy-6-all-trans-polyprenyl-1,4-benzoquinol. 2-Polyprenyl-6-methoxyphenol + Oxygen <=> 2-Methoxy-6-all-trans-polyprenyl-1,4-benzoquinol + H2O (R12658, EC 1.14.13.-). Catalysed by 2-octaprenyl-6-methoxyphenol hydroxylase: AM586_25975.
Step 7: 2-Methoxy-6-all-trans-polyprenyl-1,4-benzoquinol => 5-Methoxy-2-methyl-3-(all-trans-polyprenyl)benzene-1,4-diol. S-Adenosyl-L-methionine + 2-Methoxy-6-all-trans-polyprenyl-1,4-benzoquinol <=> S-Adenosyl-L-homocysteine + 5-Methoxy-2-methyl-3-(all-trans-polyprenyl)benzene-1,4-diol (R09737, EC 2.1.1.201). Catalysed by demethylmenaquinone methyltransferase / 2-methoxy-6-polyprenyl-1,4-benzoquinol methylase: AM586_03630.
Step 8: 5-Methoxy-2-methyl-3-(all-trans-polyprenyl)benzene-1,4-diol => 3-Demethylubiquinol. 5-Methoxy-2-methyl-3-(all-trans-polyprenyl)benzene-1,4-diol + Reduced acceptor + Oxygen <=> 3-Demethylubiquinol + Acceptor + H2O (R12067, EC 1.14.99.60). Catalysed by 3-demethoxyubiquinol 3-hydroxylase: AM586_00310, AM586_04995.
Step 9: 3-Demethylubiquinol => Ubiquinol. S-Adenosyl-L-methionine + 3-Demethylubiquinol <=> S-Adenosyl-L-homocysteine + Ubiquinol (R12657, EC 2.1.1.64). Catalysed by 2-polyprenyl-6-hydroxyphenyl methylase / 3-demethylubiquinone-9 3-methyltransferase: AM586_08250.

Tetrahydrofolate biosynthesis, GTP => THF (module M00126, complete in this genome)
Step 1: GTP => Formamidopyrimidine nucleoside triphosphate. GTP + H2O <=> Formamidopyrimidine nucleoside triphosphate (R00428, EC 3.5.4.16). Catalysed by GTP cyclohydrolase IA: AM586_00110, AM586_26315.
Step 2: Formamidopyrimidine nucleoside triphosphate => 2,5-Diaminopyrimidine nucleoside triphosphate. Formamidopyrimidine nucleoside triphosphate + H2O <=> 2,5-Diaminopyrimidine nucleoside triphosphate + Formate (R05046, EC 3.5.4.16). Catalysed by GTP cyclohydrolase IA: AM586_00110, AM586_26315.
Step 3: 2,5-Diaminopyrimidine nucleoside triphosphate <=> 2,5-Diamino-6-(5'-triphosphoryl-3',4'-trihydroxy-2'-oxopentyl)-amino-4-oxopyrimidine (R05048, EC 3.5.4.16). Catalysed by GTP cyclohydrolase IA: AM586_00110, AM586_26315.
Step 4: 2,5-Diamino-6-(5'-triphosphoryl-3',4'-trihydroxy-2'-oxopentyl)-amino-4-oxopyrimidine => 7,8-Dihydroneopterin 3'-triphosphate. 7,8-Dihydroneopterin 3'-triphosphate + H2O <=> 2,5-Diamino-6-(5'-triphosphoryl-3',4'-trihydroxy-2'-oxopentyl)-amino-4-oxopyrimidine (R04639, EC 3.5.4.16). Catalysed by GTP cyclohydrolase IA: AM586_00110, AM586_26315.
Step 5: 7,8-Dihydroneopterin 3'-triphosphate => Dihydroneopterin phosphate. 7,8-Dihydroneopterin 3'-triphosphate + H2O <=> Dihydroneopterin phosphate + Diphosphate (R04638, EC 3.6.1.67). Catalysed by dihydroneopterin triphosphate diphosphatase: AM586_03675.
Step 6: Dihydroneopterin phosphate => 7,8-Dihydroneopterin. Reaction R04621. No gene is listed for this step.
- Alternative to steps 5-6: 7,8-Dihydroneopterin 3'-triphosphate => 7,8-Dihydroneopterin. 7,8-Dihydroneopterin 3'-triphosphate + 3 H2O <=> 7,8-Dihydroneopterin + 3 Orthophosphate (R04620, EC 3.1.3.1). Catalysed by alkaline phosphatase: AM586_24530, AM586_24535; alkaline phosphatase D: AM586_26460.
Step 7: 7,8-Dihydroneopterin => 6-(Hydroxymethyl)-7,8-dihydropterin. 7,8-Dihydroneopterin <=> Glycolaldehyde + 6-(Hydroxymethyl)-7,8-dihydropterin (R03504, EC 4.1.2.25). Catalysed by 7,8-dihydroneopterin aldolase/epimerase/oxygenase: AM586_02310.
Step 8: 6-(Hydroxymethyl)-7,8-dihydropterin => 6-Hydroxymethyl-7,8-dihydropterin diphosphate. ATP + 6-(Hydroxymethyl)-7,8-dihydropterin <=> AMP + 6-Hydroxymethyl-7,8-dihydropterin diphosphate (R03503, EC 2.7.6.3). Catalysed by 2-amino-4-hydroxy-6-hydroxymethyldihydropteridine diphosphokinase: AM586_25450.
Step 9: From the product of step 7: 6-(Hydroxymethyl)-7,8-dihydropterin => Dihydropteroate. 6-(Hydroxymethyl)-7,8-dihydropterin + 4-Aminobenzoate <=> Dihydropteroate + H2O (R03066, EC 2.5.1.15). Catalysed by dihydropteroate synthase: AM586_10770.
Step 10: From the product of step 8: 6-Hydroxymethyl-7,8-dihydropterin diphosphate => Dihydropteroate. 6-Hydroxymethyl-7,8-dihydropterin diphosphate + 4-Aminobenzoate <=> Diphosphate + Dihydropteroate (R03067, EC 2.5.1.15). Catalysed by dihydropteroate synthase: AM586_10770.
Step 11: Dihydropteroate => Dihydrofolate. ATP + Dihydropteroate + L-Glutamate <=> ADP + Orthophosphate + Dihydrofolate (R02237, EC 6.3.2.12, 6.3.2.17). Catalysed by dihydrofolate synthase / folylpolyglutamate synthase: AM586_21150.
Step 12: Dihydrofolate <=> Tetrahydrofolate. Tetrahydrofolate + NAD+ <=> Dihydrofolate + NADH + H+ (R00936, EC 1.5.1.3). Catalysed by dihydrofolate reductase: AM586_13700. Alternatively: Tetrahydrofolate + NADP+ <=> Dihydrofolate + NADPH + H+ (R00939, EC 1.5.1.3). Catalysed by dihydrofolate reductase: AM586_13700.

Pyrimidine ribonucleotide biosynthesis, UMP => UDP/UTP,CDP/CTP (module M00052, complete in this genome)
Step 1: UMP <=> UDP. ATP + UMP <=> ADP + UDP (R00158, EC 2.7.4.22). Catalysed by uridylate kinase: AM586_17070.
Step 2: UDP <=> UTP. ATP + UDP <=> ADP + UTP (R00156, EC 2.7.4.6). Catalysed by nucleoside-diphosphate kinase: AM586_20505.
Step 3: UTP => CTP. ATP + UTP + Ammonia <=> ADP + Orthophosphate + CTP (R00571, EC 6.3.4.2). Catalysed by CTP synthase: pyrG (AM586_21525). Alternatively: ATP + UTP + L-Glutamine + H2O <=> ADP + Orthophosphate + CTP + L-Glutamate (R00573, EC 6.3.4.2). Catalysed by CTP synthase: pyrG.
Step 4: CTP <=> CDP. ATP + CDP <=> ADP + CTP (R00570, EC 2.7.4.6). Catalysed by nucleoside-diphosphate kinase: AM586_20505.

NAD biosynthesis, aspartate => quinolinate => NAD (module M00115, complete in this genome)
Step 1: L-Aspartate => Iminoaspartate. L-Aspartate + Oxygen <=> Iminoaspartate + Hydrogen peroxide (R00481, EC 1.4.3.16). Catalysed by L-aspartate oxidase: AM586_14965.
Step 2: Iminoaspartate => Quinolinate. Quinolinate + 2 H2O + Orthophosphate <=> Iminoaspartate + Glycerone phosphate (R04292, EC 2.5.1.72). Catalysed by quinolinate synthase: AM586_14995.
Step 3: Quinolinate => Nicotinate D-ribonucleotide. Nicotinate D-ribonucleotide + Diphosphate + CO2 <=> Quinolinate + 5-Phospho-alpha-D-ribose 1-diphosphate (R03348, EC 2.4.2.19). Catalysed by nicotinate-nucleotide pyrophosphorylase (carboxylating): AM586_14990, AM586_27425, AM586_27610, AM586_27675.
Step 4: Nicotinate D-ribonucleotide => Deamino-NAD+. ATP + Nicotinate D-ribonucleotide <=> Diphosphate + Deamino-NAD+ (R03005, EC 2.7.7.18). Catalysed by nicotinate-nucleotide adenylyltransferase: AM586_23600.
Step 5: Deamino-NAD+ => NAD+. ATP + Deamino-NAD+ + L-Glutamine + H2O <=> AMP + Diphosphate + NAD+ + L-Glutamate (R00257, EC 6.3.5.1). Catalysed by NAD+ synthase (glutamine-hydrolysing): nadE (AM586_10245).

Coenzyme A biosynthesis, pantothenate => CoA (module M00120, complete in this genome)
Step 1: Pantothenate => D-4'-Phosphopantothenate. ATP + Pantothenate <=> ADP + D-4'-Phosphopantothenate (R03018, EC 2.7.1.33). Catalysed by type III pantothenate kinase: AM586_04845.
Step 2: D-4'-Phosphopantothenate => (R)-4'-Phosphopantothenoyl-L-cysteine. CTP + D-4'-Phosphopantothenate + L-Cysteine <=> CMP + Diphosphate + (R)-4'-Phosphopantothenoyl-L-cysteine (R04231, EC 6.3.2.5). Catalysed by phosphopantothenoylcysteine decarboxylase / phosphopantothenate---cysteine ligase: AM586_22660.
Step 3: (R)-4'-Phosphopantothenoyl-L-cysteine => Pantetheine 4'-phosphate. (R)-4'-Phosphopantothenoyl-L-cysteine <=> Pantetheine 4'-phosphate + CO2 (R03269, EC 4.1.1.36). Catalysed by phosphopantothenoylcysteine decarboxylase / phosphopantothenate---cysteine ligase: AM586_22660.
Step 4: Pantetheine 4'-phosphate => Dephospho-CoA. ATP + Pantetheine 4'-phosphate <=> Diphosphate + Dephospho-CoA (R03035, EC 2.7.7.3). Catalysed by pantetheine-phosphate adenylyltransferase: AM586_01110.
Step 5: Dephospho-CoA => CoA. ATP + Dephospho-CoA <=> ADP + CoA (R00130, EC 2.7.1.24). Catalysed by dephospho-CoA kinase: AM586_05895.

Biotin biosynthesis, pimeloyl-ACP/CoA => biotin (module M00123, complete in this genome)
Step 1: Pimeloyl-[acyl-carrier protein] => 8-Amino-7-oxononanoate. Pimeloyl-[acyl-carrier protein] + L-Alanine <=> 8-Amino-7-oxononanoate + Acyl-carrier protein + CO2 (R10124, EC 2.3.1.47). Catalysed by 8-amino-7-oxononanoate synthase: AM586_00790.
Step 2: New starting compound: Pimeloyl-CoA => 8-Amino-7-oxononanoate. Pimeloyl-CoA + L-Alanine <=> 8-Amino-7-oxononanoate + CoA + CO2 (R03210, EC 2.3.1.47). Catalysed by 8-amino-7-oxononanoate synthase: AM586_00790.
Step 3: 8-Amino-7-oxononanoate => 7,8-Diaminononanoate. S-Adenosyl-L-methionine + 8-Amino-7-oxononanoate <=> S-Adenosyl-4-methylthio-2-oxobutanoate + 7,8-Diaminononanoate (R03231, EC 2.6.1.62). Catalysed by adenosylmethionine---8-amino-7-oxononanoate aminotransferase: AM586_00785.
Step 4: 7,8-Diaminononanoate => Dethiobiotin. ATP + 7,8-Diaminononanoate + CO2 <=> ADP + Orthophosphate + Dethiobiotin (R03182, EC 6.3.3.3). Catalysed by dethiobiotin synthetase: AM586_00795.
Step 5: Dethiobiotin => Biotin. Dethiobiotin + Sulfur donor + 2 S-Adenosyl-L-methionine + 2 e- + 2 H+ <=> Biotin + 2 L-Methionine + 2 5'-Deoxyadenosine (R01078, EC 2.8.1.6). Catalysed by biotin synthase: AM586_00800.

Molybdenum cofactor biosynthesis, GTP => molybdenum cofactor (module M00880, complete in this genome)
Step 1: GTP => (8S)-3',8-Cyclo-7,8-dihydroguanosine 5'-triphosphate. GTP + S-Adenosyl-L-methionine + Reduced acceptor <=> (8S)-3',8-Cyclo-7,8-dihydroguanosine 5'-triphosphate + 5'-Deoxyadenosine + L-Methionine + Acceptor (R09394, EC 4.1.99.22). Catalysed by GTP 3',8-cyclase: AM586_22580.
Step 2: (8S)-3',8-Cyclo-7,8-dihydroguanosine 5'-triphosphate => Precursor Z. (8S)-3',8-Cyclo-7,8-dihydroguanosine 5'-triphosphate + H2O <=> Precursor Z + Diphosphate (R11372, EC 4.6.1.17). Catalysed by cyclic pyranopterin monophosphate synthase: moaC (AM586_25335).
Step 3: Precursor Z => Molybdopterin. Precursor Z + 2 Thiocarboxy-[sulfur-carrier protein] <=> Molybdopterin + 2 Sulfur-carrier protein (R09395, EC 2.8.1.12). Catalysed by molybdopterin synthase catalytic subunit: AM586_19030.
Step 4: Molybdopterin => Adenylated molybdopterin. ATP + Molybdopterin <=> Diphosphate + Adenylated molybdopterin (R09726, EC 2.7.7.75). Catalysed by molybdopterin adenylyltransferase: AM586_24850.
Step 5: Adenylated molybdopterin => Molybdoenzyme molybdenum cofactor. Adenylated molybdopterin + Molybdate <=> Molybdoenzyme molybdenum cofactor + AMP + H2O (R09735, EC 2.10.1.1). Catalysed by molybdopterin molybdotransferase: AM586_14315, AM586_22585.

Adenine ribonucleotide biosynthesis, IMP => ADP,ATP (module M00049, complete in this genome)
Step 1: IMP => N6-(1,2-Dicarboxyethyl)-AMP. GTP + IMP + L-Aspartate <=> GDP + Orthophosphate + N6-(1,2-Dicarboxyethyl)-AMP (R01135, EC 6.3.4.4). Catalysed by adenylosuccinate synthase: AM586_20435.
Step 2: N6-(1,2-Dicarboxyethyl)-AMP => AMP. N6-(1,2-Dicarboxyethyl)-AMP <=> Fumarate + AMP (R01083, EC 4.3.2.2). Catalysed by adenylosuccinate lyase: AM586_26135.
Step 3: AMP => ADP. ATP + AMP <=> 2 ADP (R00127, EC 2.7.4.3). Catalysed by adenylate kinase: AM586_08505.
Step 4: ADP => ATP. ATP + NDP <=> ADP + Nucleoside triphosphate (R00331, EC 2.7.4.6). Catalysed by nucleoside-diphosphate kinase: AM586_20505.

Lipoic acid biosynthesis, plants and bacteria, octanoyl-ACP => dihydrolipoyl-E2/H (module M00881, complete in this genome)
Step 1: Octanoyl-[acp] => [Lipoyl-carrier protein E2]-N6-octanoyl-L-lysine. Octanoyl-[acp] + Lipoyl-carrier protein E2 <=> [Lipoyl-carrier protein E2]-N6-octanoyl-L-lysine + Acyl-carrier protein (R12427, EC 2.3.1.181). Catalysed by lipoyl(octanoyl) transferase: AM586_00880.
Step 2: [Lipoyl-carrier protein E2]-N6-octanoyl-L-lysine => Enzyme N6-(dihydrolipoyl)lysine. [Lipoyl-carrier protein E2]-N6-octanoyl-L-lysine + [Fe-S] cluster scaffold protein carrying a [4Fe-4S]2+ cluster + 2 S-Adenosyl-L-methionine + 2 Reduced [2Fe-2S] ferredoxin + 8 H+ <=> Enzyme N6-(dihydrolipoyl)lysine + [Fe-S] cluster scaffold protein + 2 Hydrogen sulfide + 4 Fe2+ + 2 L-Methionine + 2 5'-Deoxyadenosine + 2 Oxidized [2Fe-2S] ferredoxin (R12423, EC 2.8.1.8). Catalysed by lipoyl synthase: AM586_00875.
